MGYG000313469.gff (ParkinsonLab/ChickenGIT_modeling): peptidoglycan maturation (meso-diaminopimelate containing)
Organism: an organism or community that the file does not name
5 reactions and 2 genes.

1. murein D,D-carboxypeptidase (murein5p5p) (periplasm) (rxn08892_c0), EC 3.4.16.4
   H2O + two linked disacharide pentapeptide murein units (uncrosslinked, middle of chain) <=> D-Alanine + two linked disacharide pentapeptide and tetrapeptide murein units (uncrosslinked, middle of chain)  (cytosol)
   Genes: MGYG000313469_1_16741_18339 or MGYG000313469_9_24456_22897

2. murein D,D-carboxypeptidase (murein5px4p) (periplasm) (rxn08890_c0), EC 3.4.16.4
   D-Alanine + two disacharide linked murein units, tetrapeptide corsslinked tetrapeptide (A2pm->D-ala) (middle of chain) => H2O + two disacharide linked murein units, pentapeptide crosslinked tetrapeptide (A2pm->D-ala) (middle of chain)  (cytosol)
   Genes: MGYG000313469_1_16741_18339 or MGYG000313469_9_24456_22897

3. murein D,D-carboxypeptidase (murein5px4px4p) (periplasm) (rxn08891_c0), EC 3.4.16.4
   D-Alanine + three disacharide linked murein units (tetrapeptide crosslinked tetrapeptide (A2pm->D-ala) & tetrapeptide corsslinked tetrapeptide (A2pm->D-ala)) (middle of chain) => H2O + three disacharide linked murein units (pentapeptide crosslinked tetrapeptide (A2pm->D-ala) tetrapeptide corsslinked tetrapeptide (A2pm->D-ala)) (middle of chain)  (cytosol)
   Genes: MGYG000313469_1_16741_18339 or MGYG000313469_9_24456_22897

4. murein D,D-carboxypeptidase (murein5p4p) (periplasm) (rxn08893_c0), EC 3.4.16.4
   H2O + two linked disacharide pentapeptide and tetrapeptide murein units (uncrosslinked, middle of chain) <=> D-Alanine + two linked disacharide tetrapeptide murein units (uncrosslinked, middle of chain)  (cytosol)
   Genes: MGYG000313469_1_16741_18339 or MGYG000313469_9_24456_22897

5. murein D,D-carboxypeptidase (murein5p3p) (periplasm) (rxn08894_c0), EC 3.4.16.4
   H2O + two linked disacharide pentapeptide and tripeptide murein units (uncrosslinked, middle of chain) <=> D-Alanine + two linked disacharide tetrapeptide and tripeptide murein units (uncrosslinked, middle of chain)  (cytosol)
   Genes: MGYG000313469_1_16741_18339 or MGYG000313469_9_24456_22897